One subsystem of AGORA2 Bifidobacterium dentium ATCC 27678, a genome-scale metabolic model of Bifidobacterium dentium ATCC 27678, version 2.01: 3 reactions and 2 genes.

1. ATP:(R)-Glycerate 3-Phosphotransferase Ec:2.7.1.31
   ATP + D-glycerate -> 3-Phospho-D-glycerate + ADP + H+  (cytosol)
   Genes: 6666666.58910.peg.1588

2. Isocitrate:NADP+ Oxidoreductase (Decarboxylating) Ec:1.1.1.42
   Isocitrate + NADP+ <-> oxalatosuccinate(3-) + H+ + NADPH  (cytosol)
   Genes: 6666666.58910.peg.1758

3. Oxalosuccinate:NADP+ Oxidoreductase (Decarboxylating) Ec:1.1.1.42
   oxalatosuccinate(3-) + H+ -> 2-Oxoglutarate + CO2  (cytosol)
   Genes: 6666666.58910.peg.1758

Genes: 6666666.58910.peg.1758, 6666666.58910.peg.1588

Subsystem: Unassigned